MAGs_co_12129 (ParkinsonLab/ChickenGIT_modeling): Reactions with no subsystem (part 1 of 2)
Organism: an organism or community that the file does not name
359 reactions and 28 genes.

1. D-Glucose-ABC transport, EC 7.5.2.-
   H2O [cytosol] + ATP [cytosol] + D-Glucose [extracellular space] => D-Glucose [cytosol] + ADP [cytosol] + Phosphate [cytosol] + H+ [cytosol]
   Genes: MAGs_co_12129_fna23_6359_7489 or MAGs_co_12129_fna5_70485_71540

2. ATP:D-glucose 6-phosphotransferase, EC 2.7.1.1, 2.7.1.2
   D-Glucose + ATP => ADP + H+ + D-glucose-6-phosphate  (cytosol)

3. Polyphosphate-glucokinase-reversible
   D-Glucose + Triphosphate => H+ + PPi + D-glucose-6-phosphate  (cytosol)

4. D-glucose 1-epimerase, EC 5.1.3.3
   D-Glucose <=> beta-D-Glucose  (cytosol)

5. sulfate-transporting ATPase, EC 3.6.3.25
   H2O [cytosol] + ATP [cytosol] + Sulfate [extracellular space] => ADP [cytosol] + Phosphate [cytosol] + H+ [cytosol] + Sulfate [cytosol]

6. Bacterial Gram-positive biomass reaction
   36.5027 H2O + 41.3099 ATP + 0.0051655 NADP + 0.0051655 NAD + 0.131708 L-Methionine + 0.0051655 S-Adenosyl-L-methionine + 0.0051655 CoA + 0.25153 L-Serine + 0.302882 L-Glutamate + 0.302882 L-Glutamine + 0.0434227 UTP + 0.310489 L-Alanine + 0.475006 Glycine + 0.065235 GTP + 0.0051655 Riboflavin + 0.224427 L-Arginine + 0.0401912 CTP + 0.0660919 L-Cysteine + 0.0051655 Tetrahydrofolate + 0.0051655 10-Formyltetrahydrofolate + 0.0142772 dATP + 0.216819 L-Threonine + 0.0277901 dGTP + 0.0142772 TTP + 0.0277901 dCTP + 0.37563 L-Lysine + 0.172124 L-Aspartate + 0.00189232 Bactoprenyl diphosphate + 0.00729445 Mn2+ + 0.00729445 Zn2+ + 0.00729445 Sulfate + 0.0051655 Putrescine + 0.0950963 L-Histidine + 0.00729445 Co2+ + 0.0051655 Spermidine + 0.00729445 fe3 + 0.00729445 Ca2+ + 0.00729445 Cu2+ + 0.00729445 Fe2+ + 0.00729445 K+ + 0.0051655 GSH + 0.128855 L-Tyrosine + 0.172124 L-Asparagine + 0.313818 L-Isoleucine + 0.403208 L-Leucine + 0.204457 L-Phenylalanine + 0.186864 L-Proline + 0.063239 L-Tryptophan + 0.357086 L-Valine + 0.0051655 ACP + 0.00729445 Cl- + 0.00729445 Mg + 0.0051655 FAD + 0.0051655 TPP + 0.0051655 5-Methyltetrahydrofolate + 0.0051655 Pyridoxal phosphate + 0.0051655 Heme + 0.0051655 Calomide + 0.0051655 Siroheme + 0.00868943 Phosphatidylglycerol dioctadecanoyl + 0.00868943 Stearoylcardiolipin (B. subtilis) + 0.00868943 Diisoheptadecanoylphosphatidylglycerol + 0.00868943 Isoheptadecanoylcardiolipin (B. subtilis) + 0.00868943 Dianteisoheptadecanoylphosphatidylglycerol + 0.00868943 Anteisoheptadecanoylcardiolipin (B. subtilis) + 0.00868943 phosphatidylethanolamine dioctadecanoyl + 0.00868943 Dianteisoheptadecanoylphosphatidylethanolamine + 0.00868943 Diisoheptadecanoylphosphatidylethanolamine + 0.00189232 tcam + 0.00189232 Peptidoglycan polymer (n subunits) + 0.00189232 glycerol teichoic acid (n=45), linked, unsubstituted + 0.00189232 glycerol teichoic acid (n=45), linked, D-ala substituted + 0.00189232 glycerol teichoic acid (n=45), linked, glucose substituted + 0.00189232 Stearoyllipoteichoic acid (n=24), linked, unsubstituted + 0.00189232 Isoheptadecanoyllipoteichoic acid (n=24), linked, unsubstituted + 0.00189232 Anteisoheptadecanoyllipoteichoic acid (n=24), linked, unsubstituted + 0.00189232 Stearoyllipoteichoic acid (n=24), linked, glucose substituted + 0.00189232 Isoheptadecanoyllipoteichoic acid (n=24), linked, glucose substituted + 0.00189232 Anteisoheptadecanoyllipoteichoic acid (n=24), linked, glucose substituted + 0.00189232 Stearoyllipoteichoic acid (n=24), linked, N-acetyl-D-glucosamine + 0.00189232 Isoheptadecanoyllipoteichoic acid (n=24), linked, N-acetyl-D-glucosamine + 0.00189232 Anteisoheptadecanoyllipoteichoic acid (n=24), linked, N-acetyl-D-glucosamine + 0.00189232 Stearoyllipoteichoic acid (n=24), linked, D-alanine substituted + 0.00189232 Isoheptadecanoyllipoteichoic acid (n=24), linked, D-alanine substituted + 0.00189232 Anteisoheptadecanoyllipoteichoic acid (n=24), linked, D-alanine substituted => 41.257 ADP + 41.2497 Phosphate + 41.257 H+ + 0.285899 PPi + 0.0051655 apo-ACP + 0.0051655 Dimethylbenzimidazole + 0.0051655 Cobinamide + 0.00756929 Peptidoglycan polymer (n-1 subunits) + Biomass  (cytosol)

7. Nicotinate-nucleotide:dimethylbenzimidazole phospho-D-ribosyltransferase, EC 2.4.2.21
   Nicotinate ribonucleotide + Dimethylbenzimidazole <=> H+ + Niacin + alpha-Ribazole 5'-phosphate  (cytosol)

8. alpha-ribazole 5-phosphate phosphatase, EC 3.1.3.73
   H2O + alpha-Ribazole 5'-phosphate => Phosphate + alpha-Ribazole  (cytosol)

9. Adenosylcobalamin 5'-phosphate synthase, EC 2.7.8.26
   alpha-Ribazole + Adenosylcobinamide-GDP <=> H+ + GMP + Calomide  (cytosol)

10. ATP:GMP phosphotransferase, EC 2.7.4.8
   ATP + H+ + GMP <=> ADP + GDP  (cytosol)

11. ATP:cobinamide Cobeta-adenosyltransferase, EC 2.5.1.17
   ATP + Cobinamide <=> Adenosyl cobinamide + Triphosphate  (cytosol)

12. ATP:cob(I)yrinic acid-a,c-diamide Cobeta-adenosyltransferase, EC 2.5.1.17
   ATP + Cob(I)yrinate diamide <=> Triphosphate + Adenosyl cobyrinate diamide  (cytosol)

13. Adenosyl cobinamide kinase, EC 2.7.1.156
   ATP + Adenosyl cobinamide => ADP + H+ + Adenosyl cobinamide phosphate  (cytosol)

14. Adenosyl cobinamide phosphate guanyltransferase, EC 2.7.7.62
   GTP + Adenosyl cobinamide phosphate <=> PPi + Adenosylcobinamide-GDP  (cytosol)

15. CoA:apo-[acyl-carrier-protein] pantetheinephosphotransferase, EC 2.7.8.7
   CoA + apo-ACP <=> H+ + Adenosine 3-5-bisphosphate + ACP  (cytosol)

16. Teichoic acid (unsubstituted) export, EC 7.5.2.4, 3.6.3.40
   Peptidoglycan polymer (n-1 subunits) + Prenol-45n teichoic acid <=> H+ + Undecaprenylphosphate + glycerol teichoic acid (n=45), linked, unsubstituted  (cytosol)

17. UDP-N-acetyl-D-glucosamine:undecaprenyl-phosphate N-acetyl-D-glucosamine phosphotransferase, EC 2.7.8.33
   UDP-N-acetylglucosamine + Undecaprenylphosphate <=> UMP + Undecaprenyl diphospho N-acetyl-glucosamine  (cytosol)

18. TECA4S
   H2O + 30 UDP-glucose + 30 UDP-N-acetyl-D-galactosamine <=> 30 H+ + 30 UMP + 30 UDP + tcam  (cytosol)

19. UDP-N-acetyl-D-mannosamine:N-acetyl-beta-D-glucosaminyldiphosphoundecaprenol beta-1,4-N-acetylmannosaminyltransferase, EC 2.4.1.187
   UDP-N-acetyl-D-mannosamine + Undecaprenyl diphospho N-acetyl-glucosamine <=> UDP + N-Acetyl-beta-D-mannosaminyl-1,4-N-acetyl-D- glucosaminyldiphosphoundecaprenol  (cytosol)

20. CDP-glycerol:poly(glycerophosphate) glycerophosphotransferase, EC 2.7.8.12
   45 CDPglycerol + N-Acetyl-beta-D-mannosaminyl-1,4-N-acetyl-D- glucosaminyldiphosphoundecaprenol <=> 45 H+ + 45 CMP + Prenol-45n teichoic acid  (cytosol)

21. D-alanine-poly(phosphoribitol) ligase, EC 6.1.1.13
   45 ATP + 45 D-Alanine + Prenol-45n teichoic acid => 90 H+ + 45 AMP + 45 PPi + Prenol-45n teichoic acid-alanine substituted  (cytosol)

22. Teichoic acid (D-alanine substituted) export, EC 7.5.2.4, 3.6.3.40
   Peptidoglycan polymer (n-1 subunits) + Prenol-45n teichoic acid-alanine substituted <=> H+ + Undecaprenylphosphate + glycerol teichoic acid (n=45), linked, D-ala substituted  (cytosol)

23. Teichoic acid (glucose substituted) export, EC 7.5.2.4, 3.6.3.40
   Peptidoglycan polymer (n-1 subunits) + Prenol-45n teichoic acid-glucose substituted <=> H+ + Undecaprenylphosphate + glycerol teichoic acid (n=45), linked, glucose substituted  (cytosol)

24. Poly(glycerol-phosphate) alpha-glucosyltransferase, EC 2.4.1.52
   45 UDP-glucose + Prenol-45n teichoic acid <=> 45 UDP + Prenol-45n teichoic acid-glucose substituted  (cytosol)

25. Peptidoglycan subunit synthesis
   Undecaprenyl-diphospho-N-acetylmuramoyl--N-acetylglucosamine-L-ala-D-glu-meso-2-6-diaminopimeloyl-D-ala-D-ala + Peptidoglycan polymer (n-1 subunits) <=> Bactoprenyl diphosphate + Peptidoglycan polymer (n subunits)  (cytosol)

26. Undecaprenyl-diphosphate phosphohydrolase, EC 3.6.1.27
   H2O + Bactoprenyl diphosphate => Phosphate + 2 H+ + Undecaprenylphosphate  (cytosol)

27. choline transport via ABC system
   H2O [cytosol] + ATP [cytosol] + Choline [extracellular space] => ADP [cytosol] + Phosphate [cytosol] + H+ [cytosol] + Choline [cytosol]
   Genes: MAGs_co_12129_fna23_6359_7489

28. D-galactose transport via ABC system
   H2O [cytosol] + ATP [cytosol] + Galactose [extracellular space] => ADP [cytosol] + Phosphate [cytosol] + H+ [cytosol] + Galactose [cytosol]
   Genes: MAGs_co_12129_fna23_6359_7492 or MAGs_co_12129_fna5_70485_71540

29. D-galactose transport in via proton symport
   Galactose [extracellular space] + H+ [extracellular space] <=> H+ [cytosol] + Galactose [cytosol]

30. putrescine transport via ABC system, EC 3.6.3.31
   H2O [cytosol] + ATP [cytosol] + Putrescine [extracellular space] => ADP [cytosol] + Phosphate [cytosol] + H+ [cytosol] + Putrescine [cytosol]
   Genes: MAGs_co_12129_fna4_34332_33193

31. Carbamoyl-phosphate:putrescine carbamoyltransferase, EC 2.1.3.6
   Putrescine + Carbamoylphosphate <=> Phosphate + H+ + N-Carbamoylputrescine  (cytosol)

32. carboxyspermidine:NADP+ oxidoreductase, EC 1.5.1.-, 1.5.1.43
   H+ + NADPH + L-Aspartate4-semialdehyde + Putrescine <=> H2O + NADP + (2S)-2-amino-5-[(3-aminopropyl)amino]pentanoate  (cytosol)

33. carboxyspermidine carboxy-lyase (spermidine-forming), EC 4.1.1.-, 4.1.1.96
   H+ + (2S)-2-amino-5-[(3-aminopropyl)amino]pentanoate => CO2 + Spermidine  (cytosol)

34. ATP phosphohydrolase (polar-amino-acid-importing), EC 3.6.3.21
   H2O [cytosol] + ATP [cytosol] + L-Histidine [extracellular space] => ADP [cytosol] + Phosphate [cytosol] + H+ [cytosol] + L-Histidine [cytosol]

35. D-xylose transport via ABC system
   H2O [cytosol] + ATP [cytosol] + Xylose [extracellular space] => ADP [cytosol] + Phosphate [cytosol] + H+ [cytosol] + Xylose [cytosol]
   Genes: MAGs_co_12129_fna23_6359_7492

36. L-arabinose transport via ABC system
   H2O [cytosol] + ATP [cytosol] + L-Arabinose [extracellular space] => ADP [cytosol] + Phosphate [cytosol] + H+ [cytosol] + L-Arabinose [cytosol]
   Genes: MAGs_co_12129_fna23_6359_7489

37. spermidine transport via ABC system, EC 3.6.3.31
   H2O [cytosol] + ATP [cytosol] + Spermidine [extracellular space] => ADP [cytosol] + Phosphate [cytosol] + H+ [cytosol] + Spermidine [cytosol]
   Genes: MAGs_co_12129_fna4_34332_33193

38. thiosulfate transport via ABC system, EC 3.6.3.25, 7.3.2.d
   H2O [cytosol] + ATP [cytosol] + H2S2O3 [extracellular space] => ADP [cytosol] + Phosphate [cytosol] + H+ [cytosol] + H2S2O3 [cytosol]
   Genes: MAGs_co_12129_fna4_34332_33193

39. Guanosine ion-coupled transport
   H+ [extracellular space] + Guanosine [extracellular space] <=> H+ [cytosol] + Guanosine [cytosol]
   Genes: MAGs_co_12129_fna4_8260_6461

40. transport of guanosine [extraorganism-cytosol](secondary symport)
   H+ [extracellular space] + Guanosine [periplasm] <=> H+ [cytosol] + Guanosine [cytosol]
   Genes: MAGs_co_12129_fna4_8260_6461

41. nonpolar-amino-acid-transporting ATPase, EC 3.6.3.22
   H2O [cytosol] + ATP [cytosol] + L-Methionine [extracellular space] => ADP [cytosol] + Phosphate [cytosol] + H+ [cytosol] + L-Methionine [cytosol]
   Genes: MAGs_co_12129_fna5_26630_27583

42. Biotin ABC transporter
   H2O [cytosol] + ATP [cytosol] + BIOT [extracellular space] => ADP [cytosol] + Phosphate [cytosol] + H+ [cytosol] + BIOT [cytosol]

43. Pantothenate reversible transport via proton symport
   H+ [extracellular space] + PAN [extracellular space] <=> H+ [cytosol] + PAN [cytosol]
   Genes: MAGs_co_12129_fna6_55752_56570

44. Pantothenate sodium symporter (periplasm)
   PAN [extracellular space] + Na+ [extracellular space] <=> PAN [cytosol] + Na+ [cytosol]
   Genes: MAGs_co_12129_fna6_55752_56570

45. Pantothenate amidohydrolase, EC 3.5.1.22
   H2O + PAN <=> beta-Alanine + Pantoate  (cytosol)

46. L-Alanine:3-oxopropanoate aminotransferase, EC 2.6.1.18
   L-Alanine + 3-Oxopropanoate <=> Pyruvate + beta-Alanine  (cytosol)

47. 2-dehydro-3-deoxy-L-pentonate glycolaldehyde-lyase (pyruvate-forming), EC 4.1.2.18, 4.1.2.28
   2-Dehydro-3-deoxy-L-pentonate <=> Pyruvate + Glycolaldehyde  (cytosol)

48. L-Aspartate-4-semialdehyde hydro-lyase (adding pyruvate and cyclizing), EC 4.3.3.7, 4.2.1.52
   Pyruvate + L-Aspartate4-semialdehyde => H2O + H+ + (2S,4S)-4-Hydroxy-2,3,4,5-tetrahydrodipicolinate  (cytosol)

49. 2,3,4,5-Tetrahydrodipicolinate:NAD+ oxidoreductase, EC 1.17.1.8, 1.3.1.26
   H+ + NADH + (2S,4S)-4-Hydroxy-2,3,4,5-tetrahydrodipicolinate => H2O + NAD + tetrahydrodipicolinate  (cytosol)

50. diaminopimelate dehydrogenase
   2 H+ + NH3 + NADPH + tetrahydrodipicolinate <=> NADP + meso-2,6-Diaminopimelate  (cytosol)

51. pyruvate reversible transport via proton symport
   H+ [extracellular space] + Pyruvate [extracellular space] <=> H+ [cytosol] + Pyruvate [cytosol]

52. (R)-Pantoate:NADP+ 2-oxidoreductase, EC 1.1.1.169
   NADP + Pantoate <=> H+ + NADPH + 2-Dehydropantoate  (cytosol)

53. 5,10-Methylenetetrahydrofolate:3-methyl-2-oxobutanoate hydroxymethyltransferase, EC 2.1.2.11
   H2O + 5-10-Methylenetetrahydrofolate + 3-Methyl-2-oxobutanoate <=> Tetrahydrofolate + 2-Dehydropantoate  (cytosol)

54. 5,6,7,8-Tetrahydrofolate:NAD+ oxidoreductase, EC 1.5.1.3, 1.5.1.4
   NAD + Tetrahydrofolate <=> H+ + NADH + Dihydrofolate  (cytosol)

55. 10-Formyltetrahydrofolate:5'-phosphoribosylglycinamide formyltransferase, EC 2.1.2.2
   10-Formyltetrahydrofolate + GAR <=> H+ + Tetrahydrofolate + N-Formyl-GAR  (cytosol)

56. 10-Formyltetrahydrofolate:5'-phosphoribosyl-5-amino-4-imidazolecarboxamide formyltransferase, EC 2.1.2.3
   10-Formyltetrahydrofolate + AICAR <=> Tetrahydrofolate + FAICAR  (cytosol)

57. IMP 1,2-hydrolase (decyclizing), EC 2.1.2.3, 3.5.4.10
   H2O + IMP <=> FAICAR  (cytosol)

58. 5'-Phosphoribosylformylglycinamide:L-glutamine amido-ligase (ADP-forming), EC 6.3.5.3
   H2O + ATP + L-Glutamine + N-Formyl-GAR => ADP + Phosphate + H+ + L-Glutamate + 5'-Phosphoribosylformylglycinamidine  (cytosol)

59. glutamate racemase, EC 5.1.1.3
   L-Glutamate <=> D-Glutamate  (cytosol)

60. L-Ornithine:2-oxo-acid aminotransferase, EC 2.6.1.13
   2-Oxoglutarate + Ornithine <=> L-Glutamate + L-Glutamate5-semialdehyde  (cytosol)

61. L-Glutamate:L-cysteine gamma-ligase (ADP-forming), EC 6.3.2.2
   ATP + L-Glutamate + L-Cysteine => ADP + Phosphate + H+ + gamma-Glutamylcysteine  (cytosol)

62. gamma-L-Glutamyl-L-cysteine:glycine ligase (ADP-forming), EC 6.3.2.3
   ATP + Glycine + gamma-Glutamylcysteine => ADP + Phosphate + H+ + GSH  (cytosol)

63. L-Leucine:2-oxoglutarate aminotransferase, EC 2.6.1.42, 2.6.1.6, 2.6.1.67
   L-Leucine + 2-Oxoglutarate <=> L-Glutamate + 4MOP  (cytosol)

64. 7,8-dihydropteroate:L-glutamate ligase (ADP-forming), EC 6.3.2.12
   ATP + L-Glutamate + Dihydropteroate => ADP + Phosphate + H+ + Dihydrofolate  (cytosol)

65. 4-methyl-2-oxopentanoate:NAD+ oxidoreductase (CoA-mehtylpropanoylating), EC 1.2.1.25
   NAD + CoA + 4MOP => CO2 + NADH + Isovaleryl-CoA  (cytosol)

66. b-ketoacyl synthetase (Iso-C17:0)
   17 H+ + 12 NADPH + 6 Malonyl-CoA + Isovaleryl-CoA => 5 H2O + 12 NADP + 7 CoA + 6 CO2 + fa11  (cytosol)

67. FACOAL170(ISO), EC 6.2.1.2, 6.2.1.3
   ATP + CoA + fa11 => AMP + PPi + fa11coa  (cytosol)

68. isoheptadecanoyl-glycerol-3-phosphate O-acyltransferase, EC 2.3.1.15
   Glycerol-3-phosphate + fa11coa => CoA + 1-isoheptadecanoyl-sn-glycerol 3-phosphate  (cytosol)

69. isoheptadecanoyl-1-acylglycerol-3-phosphate O-acyltransferase, EC 2.3.1.51
   fa11coa + 1-isoheptadecanoyl-sn-glycerol 3-phosphate => H+ + CoA + 1,2-diisoheptadecanoyl-sn-glycerol 3-phosphate  (cytosol)

70. isoheptadecanoyl-phosphatidate cytidylyltransferase, EC 2.7.7.41
   CTP + 1,2-diisoheptadecanoyl-sn-glycerol 3-phosphate <=> H+ + PPi + CDP-1,2-diisoheptadecanoylglycerol  (cytosol)

71. isoheptadecanoyl-CDPdiacylglycerol-serine O-phosphatidyltransferase, EC 2.7.8.8
   L-Serine + CDP-1,2-diisoheptadecanoylglycerol => 2 H+ + CMP + Diisoheptadecanoylphosphatidylserine  (cytosol)

72. isoheptadecanoyl-phosphatidylserine decarboxylase, EC 4.1.1.65
   2 H+ + Diisoheptadecanoylphosphatidylserine <=> CO2 + Diisoheptadecanoylphosphatidylethanolamine  (cytosol)

73. isoheptadecanoyl-CDPdiacylglycerol:sn-glycerol-3-phosphate 3-phosphatidyltransferase, EC 2.7.8.5
   Glycerol-3-phosphate + CDP-1,2-diisoheptadecanoylglycerol <=> CMP + Diisoheptadecanoylphosphatidylglycerophosphate  (cytosol)

74. isoheptadecanoyl-Phosphatidylglycerophosphate phosphohydrolase, EC 3.1.3.27
   H2O + Diisoheptadecanoylphosphatidylglycerophosphate => Phosphate + H+ + Diisoheptadecanoylphosphatidylglycerol  (cytosol)

75. isoheptadecanoyl-cardiolipin synthase
   2 Diisoheptadecanoylphosphatidylglycerol <=> Glycerol + Isoheptadecanoylcardiolipin (B. subtilis)  (cytosol)

76. stearoyl-cardiolipin synthase
   2 Phosphatidylglycerol dioctadecanoyl <=> Glycerol + Stearoylcardiolipin (B. subtilis)  (cytosol)

77. anteisoheptadecanoyl-cardiolipin synthase
   2 Dianteisoheptadecanoylphosphatidylglycerol <=> Glycerol + Anteisoheptadecanoylcardiolipin (B. subtilis)  (cytosol)

78. isoheptadecanoyl-phosphatidic acid phosphatase, EC 3.1.3.4
   H2O + 1,2-diisoheptadecanoyl-sn-glycerol 3-phosphate => Phosphate + H+ + 1,2-Diisoheptadecanoyl-sn-glycerol  (cytosol)

79. isoheptadecanoyl-UDP-glucosyltransferase (monoglucosyl)
   UDP-glucose + 1,2-Diisoheptadecanoyl-sn-glycerol <=> UDP + Monoglucosyl-1,2 diisoheptadecanoylglycerol  (cytosol)

80. isoheptadecanoyl-UDP-glucosyltransferase (diglucosyl)
   UDP-glucose + Monoglucosyl-1,2 diisoheptadecanoylglycerol <=> UDP + Diglucosyl-1,2 diisoheptadecanoylglycerol  (cytosol)

81. isoheptadecanoyl-lipoteichoic acid synthesis (n=24), linked, unsubstituted, EC 2.7.8.12
   24 CDPglycerol + Diglucosyl-1,2 diisoheptadecanoylglycerol <=> 24 H+ + 24 CMP + Isoheptadecanoyllipoteichoic acid (n=24), linked, unsubstituted  (cytosol)

82. isoheptadecanoyl-lipoteichoic acid synthesis (n=24), linked, glucose substituted, EC 2.4.1.52
   24 UDP-glucose + Isoheptadecanoyllipoteichoic acid (n=24), linked, unsubstituted <=> 24 UDP + Isoheptadecanoyllipoteichoic acid (n=24), linked, glucose substituted  (cytosol)

83. isoheptadecanoyl-lipoteichoic acid synthesis (n=24), linked, N-acetylglucosamine substituted, EC 2.7.8.-
   24 UDP-N-acetylglucosamine + Isoheptadecanoyllipoteichoic acid (n=24), linked, unsubstituted <=> 24 UDP + Isoheptadecanoyllipoteichoic acid (n=24), linked, N-acetyl-D-glucosamine  (cytosol)

84. isoheptadecanoyl-lipoteichoic acid synthesis (n=24), unlinked, D-alanine substituted
   24 ATP + 24 D-Alanine + Isoheptadecanoyllipoteichoic acid (n=24), linked, unsubstituted => 48 H+ + 24 AMP + 24 PPi + Isoheptadecanoyllipoteichoic acid (n=24), linked, D-alanine substituted  (cytosol)

85. D1-pyrroline-5-carboxylate dehydrogenase, mitochondrial
   H2O + NADP + L-Glutamate5-semialdehyde => 2 H+ + L-Glutamate + NADPH  (cytosol)

86. 2-(Formamido)-N1-(5-phosphoribosyl)acetamidine cyclo-ligase (ADP-forming), EC 6.3.3.1
   ATP + 5'-Phosphoribosylformylglycinamidine => ADP + Phosphate + H+ + AIR  (cytosol)

87. phosphoribosylaminoimidazole carboxylase (ATP-dependent)
   H2O + ATP + CO2 + AIR => ADP + Phosphate + 2 H+ + 5'-Phosphoribosyl-4-carboxy-5-aminoimidazole  (cytosol)

88. pantothenate mitochondrial transport
   Pantoate [cytosol] <=> Pantoate [extracellular space]

89. INSt2r
   H+ [extracellular space] + Inosine [extracellular space] <=> H+ [cytosol] + Inosine [cytosol]
   Genes: MAGs_co_12129_fna4_8260_6461

90. transport of inosine [extraorganism-cytosol](secondary symport)
   H+ [extracellular space] + Inosine [periplasm] <=> H+ [cytosol] + Inosine [cytosol]
   Genes: MAGs_co_12129_fna4_8260_6461

91. ADNt2r
   H+ [extracellular space] + Adenosine [extracellular space] <=> H+ [cytosol] + Adenosine [cytosol]
   Genes: MAGs_co_12129_fna4_8260_6461

92. transport of adenosine [extraorganism-cytosol](secondary symport)
   H+ [extracellular space] + Adenosine [periplasm] <=> H+ [cytosol] + Adenosine [cytosol]
   Genes: MAGs_co_12129_fna4_8260_6461

93. S-Adenosyl-L-homocysteine hydrolase, EC 3.3.1.1
   H2O + S-Adenosyl-homocysteine <=> Adenosine + Homocysteine  (cytosol)

94. L-Serine hydro-lyase (adding homocysteine), EC 4.2.1.22
   L-Serine + Homocysteine <=> H2O + Cystathionine  (cytosol)

95. L-cystathionine cysteine-lyase (deaminating; 2-oxobutanoate-forming), EC 4.4.1.1, 4.2.1.15
   H2O + Cystathionine => NH3 + L-Cysteine + 2-Oxobutyrate  (cytosol)

96. L-cysteine export via ABC system (cytoplasm to periplasm)
   H2O [cytosol] + ATP [cytosol] + L-Cysteine [cytosol] => ADP [cytosol] + Phosphate [cytosol] + H+ [cytosol] + L-Cysteine [extracellular space]

97. ATP phosphohydrolase (polar-amino-acid-importing), EC 3.6.3.21
   H2O [cytosol] + ATP [cytosol] + L-Cysteine [extracellular space] => ADP [cytosol] + Phosphate [cytosol] + H+ [cytosol] + L-Cysteine [cytosol]

98. iron (II) transport via ABC system
   H2O [cytosol] + ATP [cytosol] + Fe2+ [extracellular space] => ADP [cytosol] + Phosphate [cytosol] + H+ [cytosol] + Fe2+ [cytosol]
   Genes: MAGs_co_12129_fna2_97734_96439 or MAGs_co_12129_fna4_19589_17355

99. protoheme ferro-lyase (protoporphyrin-forming), EC 4.99.1.1
   Fe2+ + Protoporphyrin <=> 2 H+ + Heme  (cytosol)

100. Transport of Fe2+
   H+ [extracellular space] + Fe2+ [extracellular space] <=> H+ [cytosol] + Fe2+ [cytosol]

101. sirohydrochlorin ferrochelatase
   Fe2+ + Sirohydrochlorin <=> 2 H+ + Siroheme  (cytosol)

102. Myo-inositol transporter 1
   H+ [extracellular space] + L-Inositol [extracellular space] <=> H+ [cytosol] + L-Inositol [cytosol]
   Genes: MAGs_co_12129_fna23_6359_7489

103. Na+/myo-inositol symporter (periplasm)
   L-Inositol [extracellular space] + Na+ [extracellular space] <=> L-Inositol [cytosol] + Na+ [cytosol]
   Genes: MAGs_co_12129_fna23_6359_7489

104. potassium irreversible transport via proton symporter, EC 2.A.37.-.-
   H+ [cytosol] + K+ [extracellular space] <=> H+ [extracellular space] + K+ [cytosol]
   Genes: MAGs_co_12129_fna5_47370_48830 or MAGs_co_12129_fna5_51526_50192

105. Na(+)-transporting ATPase, EC 3.6.3.7, 7.2.2.1, 7.2.2.3
   H2O [cytosol] + ATP [cytosol] + Na+ [cytosol] => ADP [cytosol] + Phosphate [cytosol] + H+ [cytosol] + Na+ [extracellular space]
   Genes: MAGs_co_12129_fna2_61701_59968 or MAGs_co_12129_fna4_34332_33193 or MAGs_co_12129_fna4_53297_51009 or MAGs_co_12129_fna5_40273_37577

106. L-rhamnose transport via proton symport
   H+ [extracellular space] + L-Rhamnose [extracellular space] <=> H+ [cytosol] + L-Rhamnose [cytosol]
   Genes: MAGs_co_12129_fna3_88752_89639

107. Xanthosine transport via proton symport
   H+ [extracellular space] + Xanthosine [extracellular space] <=> H+ [cytosol] + Xanthosine [cytosol]
   Genes: MAGs_co_12129_fna4_8260_6461

108. L-fucose transport via proton symport
   H+ [extracellular space] + L-Fucose [extracellular space] <=> H+ [cytosol] + L-Fucose [cytosol]
   Genes: MAGs_co_12129_fna23_6359_7489

109. L-alanine transport via ABC system (periplasm), EC 3.6.3.22
   H2O [cytosol] + ATP [cytosol] + L-Alanine [extracellular space] => ADP [cytosol] + Phosphate [cytosol] + H+ [cytosol] + L-Alanine [cytosol]
   Genes: MAGs_co_12129_fna3_88755_89678

110. alanine racemase, EC 5.1.1.10, 5.1.1.1
   L-Alanine <=> D-Alanine  (cytosol)

111. D-AlanineD-Alanine ligase (ADP-forming), EC 6.3.2.4
   ATP + 2 D-Alanine => ADP + Phosphate + H+ + Ala-Ala  (cytosol)

112. UDP-N-acetylmuramoyl-L-alanyl-D-glutamyl-meso-2,6-diaminoheptanedioate:D-alanyl-D-alanine ligase(ADP-forming), EC 6.3.2.10
   ATP + UDP-N-acetylmuramoyl-L-alanyl-D-gamma-glutamyl-meso-2-6-diaminopimelate + Ala-Ala => ADP + Phosphate + H+ + UDP-N-acetylmuramoyl-L-alanyl-D-glutamyl-6-carboxy-L-lysyl-D-alanyl- D-alanine  (cytosol)

113. stearoyl-lipoteichoic acid synthesis (n=24), unlinked, D-alanine substituted
   24 ATP + 24 D-Alanine + Stearoyllipoteichoic acid (n=24), linked, unsubstituted => 48 H+ + 24 AMP + 24 PPi + Stearoyllipoteichoic acid (n=24), linked, D-alanine substituted  (cytosol)

114. anteisoheptadecanoyl-lipoteichoic acid synthesis (n=24), unlinked, D-alanine substituted
   24 ATP + 24 D-Alanine + Anteisoheptadecanoyllipoteichoic acid (n=24), linked, unsubstituted => 48 H+ + 24 AMP + 24 PPi + Anteisoheptadecanoyllipoteichoic acid (n=24), linked, D-alanine substituted  (cytosol)

115. D-Amino acid dehydrogenase, EC 1.4.99.6
   H2O + H+ + D-Alanine + FAD => NH3 + Pyruvate + FADH2  (cytosol)

116. Chloride/proton antiport
   H+ [cytosol] + 2 Cl- [extracellular space] <=> H+ [extracellular space] + 2 Cl- [cytosol]
   Genes: MAGs_co_12129_fna2_38527_37217

117. deoxyguanosine transport in via proton symport (periplasm)
   H+ [extracellular space] + Deoxyguanosine [extracellular space] <=> H+ [cytosol] + Deoxyguanosine [cytosol]
   Genes: MAGs_co_12129_fna4_8260_6461

118. Mercury (Hg+2) ABC transporter (periplasm)
   H2O [cytosol] + ATP [cytosol] + Hg2+ [cytosol] => ADP [cytosol] + Phosphate [cytosol] + H+ [cytosol] + Hg2+ [extracellular space]
   Genes: MAGs_co_12129_fna14_2063_321

119. K(+)-importing ATPase, EC 3.6.3.10, 3.6.3.12, 7.2.2.d
   H2O [cytosol] + ATP [cytosol] + K+ [extracellular space] => ADP [cytosol] + Phosphate [cytosol] + H+ [cytosol] + K+ [cytosol]
   Genes: MAGs_co_12129_fna5_40273_37577

120. maltotetraose transport via ABC system (periplasm), EC 3.6.3.18, 7.5.2.1
   H2O [cytosol] + ATP [cytosol] + Maltotetraose [extracellular space] => ADP [cytosol] + Phosphate [cytosol] + H+ [cytosol] + Maltotetraose [cytosol]
   Genes: MAGs_co_12129_fna23_6359_7489

121. Mg2+-importing ATPase, EC 3.6.3.2, 7.2.2.m
   H2O [cytosol] + ATP [cytosol] + Mg [extracellular space] => ADP [cytosol] + Phosphate [cytosol] + H+ [cytosol] + Mg [cytosol]
   Genes: MAGs_co_12129_fna5_40273_37589

122. Lead (Pb+2) ABC transporter
   H2O [cytosol] + ATP [cytosol] + Pb [cytosol] => ADP [cytosol] + Phosphate [cytosol] + H+ [cytosol] + Pb [extracellular space]
   Genes: MAGs_co_12129_fna14_2063_321 or MAGs_co_12129_fna4_19589_17355

123. H+/K+ gastric/non-gastric P-ATPase and ABC ATPase
   H2O [cytosol] + ATP [cytosol] + K+ [extracellular space] => ADP [cytosol] + Phosphate [cytosol] + H+ [extracellular space] + K+ [cytosol]
   Genes: MAGs_co_12129_fna5_40273_37577

124. Na+/K+-exchanging ATPase
   H2O [cytosol] + ATP [cytosol] + K+ [extracellular space] + Na+ [cytosol] => ADP [cytosol] + Phosphate [cytosol] + H+ [cytosol] + K+ [cytosol] + Na+ [extracellular space]
   Genes: MAGs_co_12129_fna5_40273_37577

125. potassium sodium antiporter
   K+ [cytosol] + Na+ [extracellular space] <=> K+ [extracellular space] + Na+ [cytosol]
   Genes: MAGs_co_12129_fna5_47370_48830 or MAGs_co_12129_fna5_51526_50192

126. L-arabinose transport via ABC system
   H2O [cytosol] + ATP [cytosol] + D-Arabinose [extracellular space] => ADP [cytosol] + Phosphate [cytosol] + H+ [cytosol] + D-Arabinose [cytosol]
   Genes: MAGs_co_12129_fna23_6359_7489

127. rxn11140
   H2O [cytosol] + ATP [cytosol] + Maltodextrin [extracellular space] => ADP [cytosol] + Phosphate [cytosol] + H+ [cytosol] + Maltodextrin [cytosol]
   Genes: MAGs_co_12129_fna23_6359_7489

128. Cellobiose transport via proton symport
   H+ [extracellular space] + CELB [extracellular space] <=> CELB [cytosol] + H+ [cytosol]
   Genes: MAGs_co_12129_fna23_6359_7489

129. NADH-Ubiquinone Oxidoreductase (Na+ translocating)
   H+ [cytosol] + NADH [cytosol] + 2 Na+ [cytosol] + Ubiquinone-8 [cytosol] => NAD [cytosol] + 2 Na+ [extracellular space] + Ubiquinol-8 [cytosol]
   Genes: MAGs_co_12129_fna2_38527_37217 or MAGs_co_12129_fna5_51547_50192

130. 4-Aminobutyrate transport via ABC system
   H2O [cytosol] + ATP [cytosol] + GABA [extracellular space] => ADP [cytosol] + Phosphate [cytosol] + H+ [cytosol] + GABA [cytosol]
   Genes: MAGs_co_12129_fna4_34332_33193

131. D-mannose transport via ABC system
   H2O [cytosol] + ATP [cytosol] + D-Mannose [extracellular space] => ADP [cytosol] + Phosphate [cytosol] + H+ [cytosol] + D-Mannose [cytosol]
   Genes: MAGs_co_12129_fna23_6359_7489 or MAGs_co_12129_fna3_88746_89699 or MAGs_co_12129_fna5_70485_71540

132. D-mannitol transport via ABC system
   H2O [cytosol] + ATP [cytosol] + D-Mannitol [extracellular space] => ADP [cytosol] + Phosphate [cytosol] + H+ [cytosol] + D-Mannitol [cytosol]
   Genes: MAGs_co_12129_fna23_6359_7489

133. folate ABC transporter
   H2O [cytosol] + ATP [cytosol] + Folate [extracellular space] => ADP [cytosol] + Phosphate [cytosol] + H+ [cytosol] + Folate [cytosol]
   Genes: MAGs_co_12129_fna6_56582_57433

134. H2Ot5
   H2O [extracellular space] <=> H2O [cytosol]

135. Ammonia transport via diffusion
   NH3 [extracellular space] <=> NH3 [cytosol]

136. CO2 transporter via diffusion
   CO2 [extracellular space] <=> CO2 [cytosol]

137. O2 transport via diffusion
   O2 [extracellular space] <=> O2 [cytosol]

138. 5-Methylthio-D-ribose transport in/out via proton symport
   H+ [extracellular space] + 5-Methylthio-D-ribose [extracellular space] <=> H+ [cytosol] + 5-Methylthio-D-ribose [cytosol]

139. acetate reversible transport via proton symport, EC 2.A.1.13.-
   H+ [extracellular space] + Acetate [extracellular space] <=> H+ [cytosol] + Acetate [cytosol]

140. RXN-8807, EC 2.8.3.18
   Acetyl-CoA + Succinate <=> Acetate + Succinyl-CoA  (cytosol)

141. Succinyl-CoA:glycine C-succinyl-transferase(decarboxylating), EC 2.3.1.37
   H+ + Glycine + Succinyl-CoA => CoA + CO2 + 5-Aminolevulinate  (cytosol)

142. 5-aminolevulinate hydro-lyase (adding 5-aminolevulinate and cyclizing; porphobilinogen-forming), EC 4.2.1.24
   2 5-Aminolevulinate => 2 H2O + H+ + Porphobilinogen  (cytosol)

143. porphobilinogen:(4-[2-carboxyethyl]-3-[carboxymethyl]pyrrol-2-yl)methyltransferase (hydrolysing), EC 2.5.1.61, 4.3.1.8
   H2O + 4 Porphobilinogen => 4 NH3 + Hydroxymethylbilane  (cytosol)

144. Hydroxymethylbilane hydro-lyase(cyclizing), EC 4.2.1.75
   Hydroxymethylbilane <=> H2O + UroporphyrinogenIII  (cytosol)

145. S-Adenosyl-L-methionine:uroporphyrin-III C-methyltransferase, EC 2.1.1.107
   2 S-Adenosyl-L-methionine + UroporphyrinogenIII <=> H+ + 2 S-Adenosyl-homocysteine + Precorrin 2  (cytosol)

146. sirohydrochlorin dehydrogenase
   NADP + Precorrin 2 <=> 2 H+ + NADPH + Sirohydrochlorin  (cytosol)

147. Uroporphyrinogen-III carboxy-lyase, EC 4.1.1.37
   4 H+ + UroporphyrinogenIII => 4 CO2 + CoproporphyrinogenIII  (cytosol)

148. coproporphyrinogen-III:S-adenosyl-L-methionine oxidoreductase(decarboxylating), EC 1.3.98.3
   2 S-Adenosyl-L-methionine + CoproporphyrinogenIII => 2 L-Methionine + 2 CO2 + ProtoporphyrinogenIX + 2 5'-Deoxyadenosine  (cytosol)

149. protoporphyrinogen oxidase (anaerobic), EC 1.3.3.4
   3 Fumarate + ProtoporphyrinogenIX => Protoporphyrin + 3 Succinate  (cytosol)

150. Propanoyl-CoA: succinate CoA-transferase, EC 2.8.3.-
   Propionyl-CoA + Succinate <=> Propionate + Succinyl-CoA  (cytosol)

151. 2-oxoglutarate synthase (rev), EC 1.2.7.3
   H+ + CO2 + 2 Reducedferredoxin + Succinyl-CoA <=> CoA + 2 Oxidizedferredoxin + 2-Oxoglutarate  (cytosol)

152. 2,5-dioxopentanoate:NADP+ 5-oxidoreductase, EC 1.2.1.3, 1.1.1.70
   H2O + NADP + 2,5-Dioxopentanoate <=> 2 H+ + NADPH + 2-Oxoglutarate  (cytosol)

153. 2-oxoisovalerate ferredoxin reductase
   CoA + 2 Oxidizedferredoxin + 3-Methyl-2-oxobutanoate => H+ + CO2 + 2 Reducedferredoxin + Isobutyryl-CoA  (cytosol)

154. 2-Methylpropanoyl-CoA CoA-carbonylmutase, EC 5.4.99.13
   Isobutyryl-CoA <=> Butyryl-CoA  (cytosol)

155. butanoyl-CoA:acetyl-CoA C-butanoyltransferase, EC 2.3.1.16
   Acetyl-CoA + Butyryl-CoA <=> CoA + 3-Oxohexanoyl-CoA  (cytosol)

156. (S)-Hydroxyhexanoyl-CoA:NAD+ oxidoreductase, EC 1.1.1.35
   NAD + (S)-Hydroxyhexanoyl-CoA <=> H+ + NADH + 3-Oxohexanoyl-CoA  (cytosol)